A KEGG organism pathway
Organism: Apis laboriosa (Himalayan honeybee) (Eukaryotes > Animals > Insects > Hymenoptera) (part 5 of 9)
Genes are placed on KEGG's reference pathway by orthology. The organism may not use every step.

Reaction sequence 77:
Step 3: (Gal)2 (GalNAc)1 (GlcA)2 (Xyl)1 (Ser)1 <=> (Gal)2 (GalNAc)2 (GlcA)2 (Xyl)1 (Ser)1. UDP-N-acetyl-D-galactosamine + G00159 <=> UDP + G00160 (R05932, EC 2.4.1.175). Catalysed by chondroitin polymerizing factor: Chpf; chondroitin sulfate synthase: Chsy.

Reaction sequence 78 (genes listed for only part of it):
Step 1: L-Tryptophan <=> 5-Hydroxy-L-tryptophan. Tetrahydrobiopterin + L-Tryptophan + Oxygen <=> 5-Hydroxy-L-tryptophan + Dihydrobiopterin + H2O (R01814, EC 1.14.16.4). Catalysed by tryptophan 5-monooxygenase: Trhn (122716618).
Step 2: 5-Hydroxy-L-tryptophan <=> Serotonin. 5-Hydroxy-L-tryptophan <=> Serotonin + CO2 (R02701, EC 4.1.1.28). Catalysed by aromatic-L-amino-acid/L-tryptophan decarboxylase: Ddc, 122713125.
Step 3: Serotonin <=> N-Acetylserotonin. Reaction R02911. No gene is listed for this step.
Step 4: N-Acetylserotonin <=> Melatonin. Reaction R03130. No gene is listed for this step.

Reaction sequence 79 (genes listed for only part of it):
Step 1: Phosphatidate <=> CDP-diacylglycerol. CTP + Phosphatidate <=> Diphosphate + CDP-diacylglycerol (R01799, EC 2.7.7.41). Catalysed by phosphatidate cytidylyltransferase: Cds (122717747).
Step 2: CDP-diacylglycerol <=> Phosphatidylserine. Reaction R01800. No gene is listed for this step.
Step 3: Phosphatidylserine <=> Phosphatidylethanolamine. Phosphatidylserine <=> Phosphatidylethanolamine + CO2 (R02055, EC 4.1.1.65). Catalysed by phosphatidylserine decarboxylase: Pisd (122720981).

Reaction sequence 80 (genes listed for only part of it):
Step 1: 2,22,25-Trideoxyecdysone <=> 2,22-Dideoxyecdysone. Reaction R08133. No gene is listed for this step.
Step 2: 2,22-Dideoxyecdysone <=> 2-Deoxyecdysone. 2,22-Dideoxyecdysone + Oxygen + 2 Reduced adrenal ferredoxin + 2 H+ <=> 2-Deoxyecdysone + 2 Oxidized adrenal ferredoxin + H2O (R08134, EC 1.14.15.44). Catalysed by 3-dehydro-2,22-dideoxyecdysone 22-hydroxylase: dib (122717599).
Step 3: 2-Deoxyecdysone <=> Ecdysone (R08135, EC 1.14.-.-). Catalysed by ecdysteroid 2-hydroxylase: sad (122712384).
Step 4: Ecdysone <=> 20-Hydroxyecdysone. Ecdysone + Reduced acceptor + Oxygen <=> 20-Hydroxyecdysone + Acceptor + H2O (R02374, EC 1.14.99.22). Catalysed by ecdysone 20-monooxygenase: shd (122715177).

Further reactions:
* (25R)-3alpha,7alpha,12alpha-Trihydroxy-5beta-cholestan-26-oyl-CoA <=> (25S)-3alpha,7alpha,12alpha-Trihydroxy-5beta-cholestan-26-oyl-CoA (R08734, EC 5.1.99.4). Catalysed by alpha-methylacyl-CoA racemase: Amacr (122712631).
* (25R)-3alpha,7alpha-Dihydroxy-5beta-cholestanoyl-CoA <=> (25S)-3alpha,7alpha-Dihydroxy-5beta-cholestanoyl-CoA (R08739, EC 5.1.99.4). Catalysed by alpha-methylacyl-CoA racemase: Amacr.
* 4,4-Dimethyl-5alpha-cholesta-8,14,24-trien-3beta-ol <=> 14-Demethyllanosterol. 14-Demethyllanosterol + NADP+ <=> 4,4-Dimethyl-5alpha-cholesta-8,14,24-trien-3beta-ol + NADPH + H+ (R05639, EC 1.3.1.70). Catalysed by Delta14-sterol reductase (lamin-B receptor): LBR (122714677).
* OPC8-CoA <=> trans-2-Enoyl-OPC8-CoA. OPC8-CoA + FAD <=> trans-2-Enoyl-OPC8-CoA + FADH2 (R07888, EC 1.3.3.6). Catalysed by acyl-CoA oxidase: 122713706, 122718740.
* OPC6-CoA <=> trans-2-Enoyl-OPC6-CoA. OPC6-CoA + FAD <=> trans-2-Enoyl-OPC6-CoA + FADH2 (R07892, EC 1.3.3.6). Catalysed by acyl-CoA oxidase: 122713706, 122718740.
* OPC4-CoA <=> trans-2-Enoyl-OPC4-CoA. OPC4-CoA + FAD <=> trans-2-Enoyl-OPC4-CoA + FADH2 (R07896, EC 1.3.3.6). Catalysed by acyl-CoA oxidase: 122713706, 122718740.
* 4-Coumarate <=> p-Coumaroyl-CoA. ATP + 4-Coumarate + CoA <=> AMP + Diphosphate + p-Coumaroyl-CoA (R01616, EC 6.2.1.12). Catalysed by 4-coumarate--CoA ligase: 122715266, 122719669.
* Pyruvate <=> Oxaloacetate. ATP + Pyruvate + HCO3- <=> ADP + Orthophosphate + Oxaloacetate (R00344, EC 6.4.1.1). Catalysed by pyruvate carboxylase: PCB (122712193).
* Citrate <=> Acetyl-CoA. ATP + Citrate + CoA <=> ADP + Orthophosphate + Acetyl-CoA + Oxaloacetate (R00352, EC 2.3.3.8). Catalysed by ATP citrate (pro-S)-lyase: ATPCL (122711357).
* 2-Oxoglutarate <=> L-Glutamate. L-Glutamate + NADP+ + H2O <=> 2-Oxoglutarate + Ammonia + NADPH + H+ (R00248, EC 1.4.1.3). Catalysed by glutamate dehydrogenase (NAD(P)+): Gdh (122711297).
* D-Erythrose 4-phosphate + Glycerone phosphate <=> Sedoheptulose 1,7-bisphosphate. Sedoheptulose 1,7-bisphosphate <=> Glycerone phosphate + D-Erythrose 4-phosphate (R01829, EC 4.1.2.13). Catalysed by fructose-bisphosphate aldolase, class I: 122714274, Ald1.
* 3-Methyl-2-oxobutanoic acid <=> L-Valine. L-Valine + 2-Oxoglutarate <=> 3-Methyl-2-oxobutanoic acid + L-Glutamate (R01214, EC 2.6.1.42). Catalysed by branched-chain amino acid aminotransferase: Bcat.
* (S)-3-Methyl-2-oxopentanoic acid <=> L-Isoleucine. L-Isoleucine + 2-Oxoglutarate <=> (S)-3-Methyl-2-oxopentanoic acid + L-Glutamate (R02199, EC 2.6.1.42). Catalysed by branched-chain amino acid aminotransferase: Bcat.
* Dolichyl phosphate D-mannose + [Protein]-L-serine <=> (Man)1 (Ser/Thr)1. Dolichyl phosphate D-mannose + [Protein]-L-serine <=> Dolichyl phosphate + G13027 (R07620, EC 2.4.1.109). Catalysed by dolichyl-phosphate-mannose-protein mannosyltransferase: twisted (122715218), rt (122715713).
* (GalNAc)1 (GlcNAc)1 (Man)1 (Rib-ol)1 (P)2 (Ser/Thr)1 <=> (GalNAc)1 (GlcNAc)1 (Man)1 (Rib-ol)2 (P)3 (Ser/Thr)1. G13093 + CDP-ribitol <=> G13094 + CMP (R12295, EC 2.7.8.-). Catalysed by fukutin-related protein: 122720836.
* (GalNAc)1 (GlcNAc)1 (Man)1 (Rib-ol)2 (Xyl)1 (P)3 (Ser/Thr)1 <=> (GalNAc)1 (GlcA)1 (GlcNAc)1 (Man)1 (Rib-ol)2 (Xyl)1 (P)3 (Ser/Thr)1. G13095 + UDP-D-glucuronate <=> G13096 + UDP (R12296, EC 2.4.1.-). Catalysed by beta-1,4-glucuronyltransferase 1: 122715438, 122717156.
* (GalNAc)1 (GlcA)1 (GlcNAc)1 (Man)1 (Rib-ol)2 (Xyl)1 (P)3 (Ser/Thr)1 <=> (GalNAc)1 (GlcA)1 (GlcNAc)1 (Man)1 (Rib-ol)2 (Xyl)2 (P)3 (Ser/Thr)1. G13096 + UDP-D-xylose <=> G13097 + UDP (R12297, EC 2.4.2.-). Catalysed by glycosyltransferase-like protein LARGE: 122718663.
* (GalNAc)1 (GlcA)1 (GlcNAc)1 (Man)1 (Rib-ol)2 (Xyl)2 (P)3 (Ser/Thr)1 <=> (GalNAc)1 (GlcA)2 (GlcNAc)1 (Man)1 (Rib-ol)2 (Xyl)2 (P)3 (Ser/Thr)1. G13097 + UDP-D-glucuronate <=> G13098 + UDP (R12298, EC 2.4.1.-). Catalysed by glycosyltransferase-like protein LARGE: 122718663.
* D-Glycerate <=> 2-Phospho-D-glycerate. D-Glycerate + ATP <=> 2-Phospho-D-glycerate + ADP (R08572, EC 2.7.1.165). Catalysed by glycerate 2-kinase: 122714504, 122716633.
* L-Glutamate <=> L-Glutamyl-tRNA(Glu). tRNA(Glu) + L-Glutamate + ATP <=> L-Glutamyl-tRNA(Glu) + Diphosphate + AMP (R05578, EC 6.1.1.17). Catalysed by glutamyl-tRNA synthetase: GluRS-m (122714218); bifunctional glutamyl/prolyl-tRNA synthetase: GluProRS (122711716).
* Malonyl-[acp] methyl ester <=> 3-Ketoglutaryl-[acp] methyl ester. Malonyl-[acp] methyl ester + Malonyl-[acyl-carrier protein] <=> 3-Ketoglutaryl-[acp] methyl ester + CO2 + Acyl-carrier protein (R10115, EC 2.3.1.179). Catalysed by 3-oxoacyl-[acyl-carrier-protein] synthase II: 122712261.
* Glutaryl-[acp] methyl ester <=> 3-Ketopimeloyl-[acp] methyl ester. Glutaryl-[acp] methyl ester + Malonyl-[acyl-carrier protein] <=> 3-Ketopimeloyl-[acp] methyl ester + CO2 + Acyl-carrier protein (R10119, EC 2.3.1.179). Catalysed by 3-oxoacyl-[acyl-carrier-protein] synthase II: 122712261.
* Uridine <=> alpha-D-Ribose 1-phosphate. Uridine + Orthophosphate <=> Uracil + alpha-D-Ribose 1-phosphate (R01876, EC 2.4.2.3). Catalysed by uridine phosphorylase: 122719066.
* Riboflavin <=> FMN. ATP + Riboflavin <=> ADP + FMN (R00549, EC 2.7.1.26). Catalysed by riboflavin kinase: Rfk (122714081).
* FMN <=> FAD. ATP + FMN <=> Diphosphate + FAD (R00161, EC 2.7.7.2). Catalysed by FAD synthetase: 122717763, 122718049.
* 5-Methoxy-2-methyl-3-(all-trans-polyprenyl)benzene-1,4-diol <=> 3-Demethylubiquinol. 5-Methoxy-2-methyl-3-(all-trans-polyprenyl)benzene-1,4-diol + Reduced acceptor + Oxygen <=> 3-Demethylubiquinol + Acceptor + H2O (R12067, EC 1.14.99.60). Catalysed by 3-demethoxyubiquinol 3-hydroxylase: Coq7.
* L-Cystathionine <=> L-Homocysteine. L-Cystathionine + H2O <=> L-Homocysteine + Ammonia + Pyruvate (R01286, EC 4.4.1.13). Catalysed by kynurenine---oxoglutarate transaminase / cysteine-S-conjugate beta-lyase / glutamine---phenylpyruvate transaminase: Kyat (122720220).
* Cob(II)yrinate a,c diamide <=> Adenosyl cobyrinate a,c diamide. 2 ATP + 2 Cob(II)yrinate a,c diamide + [Reduced NADPH---hemoprotein reductase] <=> 2 Triphosphate + 2 Adenosyl cobyrinate a,c diamide + [Oxidized NADPH---hemoprotein reductase] (R12184, EC 2.5.1.17). Catalysed by cob(I)alamin adenosyltransferase: 122717207.
* 5-Carboxy-2-pentenoyl-CoA <=> (3S)-3-Hydroxyadipyl-CoA. 5-Carboxy-2-pentenoyl-CoA + H2O <=> (3S)-3-Hydroxyadipyl-CoA (R06942, EC 4.2.1.17). Catalysed by enoyl-CoA hydratase: Echs1; enoyl-CoA hydratase / long-chain 3-hydroxyacyl-CoA dehydrogenase: Mtpalpha.
* L-Tryptophan <=> L-Formylkynurenine. L-Tryptophan + Oxygen <=> L-Formylkynurenine (R00678, EC 1.13.11.11). Catalysed by tryptophan 2,3-dioxygenase: vermilion (122720124).
* L-Formylkynurenine <=> L-Kynurenine. L-Formylkynurenine + H2O <=> Formate + L-Kynurenine (R01959, EC 3.5.1.9). Catalysed by arylformamidase: KFase (122718723).
* L-Kynurenine <=> 3-Hydroxy-L-kynurenine. L-Kynurenine + Oxygen + NADPH + H+ <=> 3-Hydroxy-L-kynurenine + NADP+ + H2O (R01960, EC 1.14.13.9). Catalysed by kynurenine 3-monooxygenase: cn (122717429).
* Deamino-NAD+ <=> NAD+. ATP + Deamino-NAD+ + L-Glutamine + H2O <=> AMP + Diphosphate + NAD+ + L-Glutamate (R00257, EC 6.3.5.1). Catalysed by NAD+ synthase (glutamine-hydrolysing): Nadsyn (122711671).
* D-Fructose 6-phosphate <=> D-Mannose 6-phosphate. D-Mannose 6-phosphate <=> D-Fructose 6-phosphate (R00772, EC 5.3.1.8). Catalysed by mannose-6-phosphate isomerase: Mpi (122710895).
* Oxaloacetate <=> L-Aspartate. L-Aspartate + 2-Oxoglutarate <=> Oxaloacetate + L-Glutamate (R00355, EC 2.6.1.1). Catalysed by aspartate aminotransferase, cytoplasmic: Got1; aspartate aminotransferase, mitochondrial: Got2.
* Pyruvate <=> L-Alanine. L-Alanine + 2-Oxoglutarate <=> Pyruvate + L-Glutamate (R00258, EC 2.6.1.2). Catalysed by alanine transaminase: 122711538.
* 7,8-Dihydroneopterin 3'-triphosphate <=> 6-Carboxy-5,6,7,8-tetrahydropterin. 7,8-Dihydroneopterin 3'-triphosphate + H2O <=> 6-Carboxy-5,6,7,8-tetrahydropterin + Acetaldehyde + Triphosphate (R09959, EC 4.1.2.50). Catalysed by 6-pyruvoyltetrahydropterin/6-carboxytetrahydropterin synthase: purple.
* Acetate <=> Acetyl-CoA. ATP + Acetate + CoA <=> AMP + Diphosphate + Acetyl-CoA (R00235, EC 6.2.1.1). Catalysed by acetyl-CoA synthetase: AcCoAS (122719664).
* 2-Oxo-3-hydroxy-4-phosphobutanoate <=> O-Phospho-4-hydroxy-L-threonine. O-Phospho-4-hydroxy-L-threonine + 2-Oxoglutarate <=> 2-Oxo-3-hydroxy-4-phosphobutanoate + L-Glutamate (R05085, EC 2.6.1.52). Catalysed by phosphoserine aminotransferase: 122720332.
* Pyridoxine phosphate <=> Pyridoxal phosphate. Pyridoxine phosphate + Oxygen <=> Hydrogen peroxide + Pyridoxal phosphate (R00278, EC 1.4.3.5). Catalysed by pyridoxamine 5'-phosphate oxidase: 122712197, 122717633.
* Thiamin monophosphate <=> Thiamine. Thiamin monophosphate + H2O <=> Thiamine + Orthophosphate (R02135, EC 3.1.3.1, 3.1.3.2). Catalysed by alkaline phosphatase: 122711159, 122717316, 122720915; low molecular weight phosphotyrosine protein phosphatase: 122720483.
* Thiamine <=> Thiamin diphosphate. ATP + Thiamine <=> AMP + Thiamin diphosphate (R00619, EC 2.7.6.2). Catalysed by thiamine pyrophosphokinase: 122716563.
* L-Tryptophan <=> Tryptamine. L-Tryptophan <=> Tryptamine + CO2 (R00685, EC 4.1.1.105, 4.1.1.28). Catalysed by aromatic-L-amino-acid/L-tryptophan decarboxylase: Ddc, 122713125.
* [Protein]-L-serine + UDP-N-acetyl-D-galactosamine <=> Tn antigen. UDP-N-acetyl-D-galactosamine + [Protein]-L-serine <=> UDP + Tn antigen (R05907, EC 2.4.1.41). Catalysed by polypeptide N-acetylgalactosaminyltransferase: Pgant2 (122710829), Pgant9 (122712191), Pgant3 (122712275), Pgant5 (122712732), Pgant7 (122713170), 122715386, Pgant35A (122719002).
* Tn antigen <=> Thomsen-Friedenreich antigen. UDP-D-galactose + Tn antigen <=> UDP + Thomsen-Friedenreich antigen (R05908, EC 2.4.1.122). Catalysed by glycoprotein-N-acetylgalactosamine 3-beta-galactosyltransferase: 122717159, C1GalTA (122718704).
* L-Threonine <=> 2-Oxobutanoate. L-Threonine <=> 2-Oxobutanoate + Ammonia (R00996, EC 4.3.1.19). Catalysed by threonine dehydratase: Srr (122715349), 122715350.
* L-Cystathionine <=> L-Cysteine. L-Cystathionine + H2O <=> L-Cysteine + Ammonia + 2-Oxobutanoate (R01001, EC 4.4.1.1). Catalysed by cystathionine gamma-lyase: Cth (122720850).
* N-Acetylneuraminate 9-phosphate <=> N-Acetylneuraminate. N-Acetylneuraminate 9-phosphate + H2O <=> N-Acetylneuraminate + Orthophosphate (R01805, EC 3.1.3.29). Catalysed by N-acylneuraminate-9-phosphatase: 122715086.
* L-Tyrosine <=> Tyramine. L-Tyrosine <=> Tyramine + CO2 (R00736, EC 4.1.1.28). Catalysed by aromatic-L-amino-acid/L-tryptophan decarboxylase: Ddc, 122713125.
* (2R)-3-Sulfolactate <=> 3-Sulfopyruvate. (2R)-3-Sulfolactate + NAD+ <=> 3-Sulfopyruvate + NADH + H+ (R07136, EC 1.1.1.37). Catalysed by malate dehydrogenase: 122711436, Mdh1; malate dehydrogenase: Mdh2, 122714110, 122714384.
* N-Acetylornithine <=> L-Ornithine. N-Acetylornithine + H2O <=> Acetate + L-Ornithine (R00669, EC 3.5.1.14). Catalysed by aminoacylase: 122717031.
* L-Aspartate <=> beta-Alanine. L-Aspartate <=> beta-Alanine + CO2 (R00489, EC 4.1.1.11, 4.1.1.15). Catalysed by glutamate decarboxylase: Gad1; sulfinoalanine decarboxylase / aspartate 1-decarboxylase: 122710935, black (122711445), 122713014.
* (GalNAc)2 (GlcA)1 (LIdoA)1 (S)3 <=> (GalNAc)2 (GlcA)1 (LIdoA)1 (S)2. G13041 + H2O <=> G13042 + Sulfate (R07821, EC 3.1.6.13). Catalysed by iduronate 2-sulfatase: Ids.
* (GalNAc)2 (GlcA)1 (S)2 <=> (GalNAc)2 (GlcA)1 (S)1. G12336 + H2O <=> G13043 + Sulfate (R07823, EC 3.1.6.12). Catalysed by arylsulfatase B: 122714583, 122714816, 122714874, 122718585.
* Acetoacetate <=> (R)-3-Hydroxybutanoate. (R)-3-Hydroxybutanoate + NAD+ <=> Acetoacetate + NADH + H+ (R01361, EC 1.1.1.30). Catalysed by 3-hydroxybutyrate dehydrogenase: 122718071.
* L-Serine <=> Pyruvate. L-Serine <=> Pyruvate + Ammonia (R00220, EC 4.3.1.19). Catalysed by threonine dehydratase: Srr, 122715350.
* Spermine <=> 3-Aminopropanal. Spermine + Oxygen + H2O <=> Spermidine + 3-Aminopropanal + Hydrogen peroxide (R09076, EC 1.5.3.16). Catalysed by spermine oxidase: 122713110.
* 3-Aminopropanal <=> beta-Alanine. 3-Aminopropanal + NAD+ + H2O <=> beta-Alanine + NADH + H+ (R00904, EC 1.2.1.3, 1.2.1.5). Catalysed by aldehyde dehydrogenase (NAD+): 122711633, Aldh; aldehyde dehydrogenase (NAD(P)+): Aldh-III (122713451); aldehyde dehydrogenase family 7 member A1: Aldh7A1.
* N-Acetyl-alpha-D-galactosamine 1-phosphate <=> UDP-N-acetyl-D-galactosamine. UTP + N-Acetyl-alpha-D-galactosamine 1-phosphate <=> Diphosphate + UDP-N-acetyl-D-galactosamine (R10183, EC 2.7.7.83). Catalysed by UDP-N-acetylglucosamine/UDP-N-acetylgalactosamine diphosphorylase: mmy.
* Androstenedione <=> Testosterone. Testosterone + NAD+ <=> Androstenedione + NADH + H+ (R01836, EC 1.1.1.239). Catalysed by 17beta-estradiol 17-dehydrogenase / 3alpha(17beta)-hydroxysteroid dehydrogenase (NAD+) / 3-oxoacyl-[acyl-carrier protein] reductase alpha subunit: 122716427.
* Testosterone <=> Dihydrotestosterone. Dihydrotestosterone + NADP+ <=> Testosterone + NADPH + H+ (R02497, EC 1.3.1.22). Catalysed by 3-oxo-5-alpha-steroid 4-dehydrogenase 3 / polyprenol reductase: 122714305.
* Glycerone <=> Glycerone phosphate. ATP + Glycerone <=> ADP + Glycerone phosphate (R01011, EC 2.7.1.29). Catalysed by triose/dihydroxyacetone kinase / FAD-AMP lyase (cyclizing): 122714572.
* (S)-Malate <=> Pyruvate + CO2. (S)-Malate + NADP+ <=> Pyruvate + CO2 + NADPH + H+ (R00216, EC 1.1.1.40). Catalysed by malate dehydrogenase (oxaloacetate-decarboxylating)(NADP+): 122712983, Men (122715660).
* Sulfate <=> Adenylyl sulfate. ATP + Sulfate <=> Diphosphate + Adenylyl sulfate (R00529, EC 2.7.7.4). Catalysed by 3'-phosphoadenosine 5'-phosphosulfate synthase: Papss (122714201), 122717333.
* Adenylyl sulfate <=> 3'-Phosphoadenylyl sulfate. ATP + Adenylyl sulfate <=> ADP + 3'-Phosphoadenylyl sulfate (R00509, EC 2.7.1.25). Catalysed by 3'-phosphoadenosine 5'-phosphosulfate synthase: Papss, 122717333.
* 2,5-Dioxopentanoate <=> 2-Oxoglutarate. 2,5-Dioxopentanoate + NADP+ + H2O <=> 2-Oxoglutarate + NADPH + H+ (R00264, EC 1.2.1.3). Catalysed by aldehyde dehydrogenase (NAD+): 122711633, Aldh.
* Phenylpyruvate <=> L-Phenylalanine. L-Phenylalanine + 2-Oxoglutarate <=> Phenylpyruvate + L-Glutamate (R00694, EC 2.6.1.1, 2.6.1.5). Catalysed by tyrosine aminotransferase: Tat; aspartate aminotransferase, cytoplasmic: Got1; aspartate aminotransferase, mitochondrial: Got2.
* L-Glutamate 5-semialdehyde <=> L-Glutamate. L-Glutamate 5-semialdehyde + NADP+ + H2O <=> L-Glutamate + NADPH + H+ (R13148, EC 1.2.1.88). Catalysed by 1-pyrroline-5-carboxylate dehydrogenase: P5CDh1 (122718083).
* UDP-glucuronate <=> UDP-D-xylose. UDP-glucuronate <=> UDP-D-xylose + CO2 (R01384, EC 4.1.1.35). Catalysed by UDP-glucuronate decarboxylase: Uxs (122710361).
* myo-Inositol <=> D-Glucuronate. myo-Inositol + Oxygen <=> D-Glucuronate + H2O (R01184, EC 1.13.99.1). Catalysed by inositol oxygenase: Miox (122717378).
* N-Acetyl-D-glucosamine <=> N-Acetyl-D-glucosamine 6-phosphate. ATP + N-Acetyl-D-glucosamine <=> ADP + N-Acetyl-D-glucosamine 6-phosphate (R01201, EC 2.7.1.59). Catalysed by N-acetylglucosamine kinase: Nagk (122713979).
* N-Acylsphingosine <=> Glucosylceramide. UDP-glucose + N-Acylsphingosine <=> UDP + Glucosylceramide (R01497, EC 2.4.1.80). Catalysed by ceramide glucosyltransferase: GlcT (122718033).
* Betaine aldehyde <=> Betaine. Betaine aldehyde + NAD+ + H2O <=> Betaine + NADH + 2 H+ (R02565, EC 1.2.1.8). Catalysed by aldehyde dehydrogenase family 7 member A1: Aldh7A1.
* Betaine aldehyde <=> Betaine. Betaine aldehyde + NADP+ + H2O <=> Betaine + NADPH + 2 H+ (R02566, EC 1.2.1.8). Catalysed by aldehyde dehydrogenase family 7 member A1: Aldh7A1.
* Lactosylceramide <=> Globotriaosylceramide. UDP-D-galactose + Lactosylceramide <=> UDP + Globotriaosylceramide (R05960, EC 2.4.1.228). Catalysed by lactosylceramide 4-alpha-galactosyltransferase: 122719560.
* Lc3Cer <=> Lc4Cer. UDP-D-galactose + Lc3Cer <=> UDP + Lc4Cer (R06006, EC 2.4.1.86). Catalysed by beta-1,3-galactosyltransferase 1: 122714353.
* Hexadecanoic acid <=> Palmitoyl-CoA. ATP + Hexadecanoic acid + CoA <=> AMP + Palmitoyl-CoA + Diphosphate (R01280, EC 6.2.1.3). Catalysed by long-chain-fatty-acid---CoA ligase: 122712126, Acsl (122716266); long-chain-fatty-acid---CoA ligase: bgm (122715777).
* Ubiquinone + NADH + H+ => Ubiquinol + NAD+. Ubiquinone + NADH + H+ + 4 H+ <=> Ubiquinol + NAD+ + 4 H+ (R11945, EC 7.1.1.2). Catalysed by NADH-ubiquinone oxidoreductase chain 1: ND1 (34829171); NADH-ubiquinone oxidoreductase chain 2: ND2 (34829157); NADH-ubiquinone oxidoreductase chain 3: ND3 (34829164); NADH-ubiquinone oxidoreductase chain 4: ND4 (34829168); NADH-ubiquinone oxidoreductase chain 4L: ND4L (34829148); NADH-ubiquinone oxidoreductase chain 5: ND5 (34829167); NADH dehydrogenase (ubiquinone) Fe-S protein 1: ND-75 (122714141); NADH dehydrogenase (ubiquinone) Fe-S protein 2: ND-49 (122717652); NADH dehydrogenase (ubiquinone) Fe-S protein 3: ND-30 (122712656); NADH dehydrogenase (ubiquinone) Fe-S protein 7: 122710295; NADH dehydrogenase (ubiquinone) Fe-S protein 8: ND-23 (122714586); NADH dehydrogenase (ubiquinone) flavoprotein 1: ND-51 (122718294); NADH dehydrogenase (ubiquinone) flavoprotein 2: ND-24 (122719248).
* Ubiquinone + Succinate <=> Ubiquinol + Fumarate (R13223, EC 1.3.5.1). Catalysed by succinate dehydrogenase (ubiquinone) flavoprotein subunit: SdhA, 122721140; succinate dehydrogenase (ubiquinone) iron-sulfur subunit: SdhB, 122720538.
* D-Ribose 5-phosphate <=> 5-Phospho-alpha-D-ribose 1-diphosphate. ATP + D-Ribose 5-phosphate <=> AMP + 5-Phospho-alpha-D-ribose 1-diphosphate (R01049, EC 2.7.6.1). Catalysed by ribose-phosphate pyrophosphokinase: Prps (122716506).
* (Glc)3 (GlcNAc)2 (Man)9 (PP-Dol)1 + Protein asparagine <=> Dolichyl diphosphate + (Glc)3 (GlcNAc)2 (Man)9 (Asn)1. Protein asparagine + G00008 <=> Dolichyl diphosphate + G00009 (R05976, EC 2.4.99.18). Catalysed by dolichyl-diphosphooligosaccharide---protein glycosyltransferase: Stt3B (122715145), Stt3A (122718238); dolichyl-diphosphooligosaccharide---protein glycosyltransferase subunit 1 (ribophorin I): Rpn1 (122713286); dolichyl-diphosphooligosaccharide---protein glycosyltransferase subunit 2 (ribophorin II): OstDelta (122714138); dolichyl-diphosphooligosaccharide---protein glycosyltransferase subunit DAD1/OST2: Dad1 (122714441); dolichyl-diphosphooligosaccharide---protein glycosyltransferase subunit DDOST/WBP1: Ost48 (122717144).
* ADP + Orthophosphate <=> ATP + H2O. ATP + H2O <=> ADP + Orthophosphate (R00086, EC 3.6.1.15). Catalysed by nucleoside-triphosphatase: 122714882.
* Malonyl-[acyl-carrier protein] + Hexadecanoyl-[acp] <=> 3-Oxostearoyl-[acp]. Hexadecanoyl-[acp] + Malonyl-[acyl-carrier protein] <=> 3-Oxostearoyl-[acp] + Acyl-carrier protein + CO2 (R07762, EC 2.3.1.179, 2.3.1.199). Catalysed by 3-oxoacyl-[acyl-carrier-protein] synthase II: 122712261; elongation of very long chain fatty acids protein 6: 122714444, 122714544.
* Tetradecanoyl-[acp] <=> Tetradecanoic acid. Tetradecanoyl-[acp] + H2O <=> Acyl-carrier protein + Tetradecanoic acid (R08159, EC 3.1.2.14). Catalysed by fatty acid synthase, animal type: FASN1, 122719538.
* Hexadecanoyl-[acp] <=> Hexadecanoic acid. Hexadecanoyl-[acp] + H2O <=> Acyl-carrier protein + Hexadecanoic acid (R01706, EC 2.3.1.85). Catalysed by fatty acid synthase, animal type: FASN1, 122719538.
* Hexadecanoic acid <=> Palmitoyl-CoA. Palmitoyl-CoA + H2O <=> CoA + Hexadecanoic acid (R01274, EC 3.1.2.22). Catalysed by palmitoyl-protein thioesterase: Ppt1 (122712491), Ppt2 (122716088).
* Palmitoyl-CoA + Retinol <=> CoA + Retinyl palmitate (R02367, EC 2.3.1.76). Catalysed by diacylglycerol O-acyltransferase 1: mdy.
* Retinol <=> Retinal. Retinol + NAD+ <=> Retinal + NADH + H+ (R02124, EC 1.1.1.1, 1.1.1.105). Catalysed by S-(hydroxymethyl)glutathione dehydrogenase / alcohol dehydrogenase: Fdh (122710876); all-trans-retinol dehydrogenase (NAD+): firl (122713514), 122717850, 122717864, 122717865, 122718300.
* Links Retinol and Retinyl ester. Acyl-CoA + Retinol <=> CoA + Retinyl ester (R02366, EC 2.3.1.76). Catalysed by diacylglycerol O-acyltransferase 1: mdy.
* 11-cis-Retinol <=> 11-cis-Retinyl palmitate. Palmitoyl-CoA + 11-cis-Retinol <=> CoA + 11-cis-Retinyl palmitate (R08381, EC 2.3.1.76). Catalysed by diacylglycerol O-acyltransferase 1: mdy.
* Retinol <=> Retinal. Retinol + NADP+ <=> Retinal + NADPH + H+ (R08379, EC 1.1.1.300). Catalysed by dehydrogenase/reductase SDR family member 4: DHRS4 (122710394), 122717771; retinol dehydrogenase 12: 122711604, 122717602; retinol dehydrogenase 13: 122720199.
* Acetyl-CoA <=> Malonyl-CoA. Malonyl-CoA <=> Acetyl-CoA + CO2 (R00233, EC 4.1.1.9). Catalysed by malonyl-CoA decarboxylase: 122713594.
* Malonyl-CoA <=> Very-long-chain 3-oxoacyl-CoA. Very-long-chain acyl-CoA + Malonyl-CoA <=> Very-long-chain 3-oxoacyl-CoA + CO2 + CoA (R10825, EC 2.3.1.199). Catalysed by elongation of very long chain fatty acids protein 6: 122714444, 122714544; elongation of very long chain fatty acids protein 4: 122718637; elongation of very long chain fatty acids protein 7: 122711647, 122711667, sit (122711741), 122711763, 122711767, 122714601.
* Acetoacetyl-CoA <=> Acetoacetate. Succinyl-CoA + Acetoacetate <=> Succinate + Acetoacetyl-CoA (R00410, EC 2.8.3.5). Catalysed by 3-oxoacid CoA-transferase: SCOT (122717368).
* Cholesterol <=> 7-Dehydrocholesterol. Cholesterol + Oxygen + NADH + H+ <=> 7-Dehydrocholesterol + NAD+ + 2 H2O (R11007, EC 1.14.19.21). Catalysed by cholesterol 7-desaturase: nvd (122720233).
* Cholesterol <=> 7-Dehydrocholesterol. Cholesterol + Oxygen + NADPH + H+ <=> 7-Dehydrocholesterol + NADP+ + 2 H2O (R11008, EC 1.14.19.21). Catalysed by cholesterol 7-desaturase: nvd.
* Carnosine <=> beta-Alanyl-N(pi)-methyl-L-histidine. S-Adenosyl-L-methionine + Carnosine <=> S-Adenosyl-L-homocysteine + beta-Alanyl-N(pi)-methyl-L-histidine (R02144, EC 2.1.1.22). Catalysed by carnosine N-methyltransferase: 122710973.
* beta-Alanine <=> Carnosine. Carnosine + H2O <=> beta-Alanine + L-Histidine (R01166, EC 3.4.13.18). Catalysed by cytosolic nonspecific dipeptidase: Cndp2 (122719680).
* 3-Oxopropanoate <=> beta-Alanine. beta-Alanine + 2-Oxoglutarate <=> 3-Oxopropanoate + L-Glutamate (R00908, EC 2.6.1.19). Catalysed by 4-aminobutyrate aminotransferase / (S)-3-amino-2-methylpropionate transaminase: 122712274, Gabat.
* Propanoyl-CoA <=> 2-Methylacetoacetyl-CoA. Propanoyl-CoA + Acetyl-CoA <=> CoA + 2-Methylacetoacetyl-CoA (R00927, EC 2.3.1.16). Catalysed by acetyl-CoA acyltransferase 2: yip2; acetyl-CoA acyltransferase: Mtpbeta.
* Propanoyl-CoA <=> Enzyme N6-(S-propyldihydrolipoyl)lysine. Propanoyl-CoA + Enzyme N6-(dihydrolipoyl)lysine <=> CoA + Enzyme N6-(S-propyldihydrolipoyl)lysine (R10998, EC 2.3.1.168). Catalysed by 2-oxoisovalerate dehydrogenase E2 component (dihydrolipoyl transacylase): Dbct.
* L-Glutamate <=> L-Glutamine. L-Glutamine + H2O <=> L-Glutamate + Ammonia (R00256, EC 3.5.1.2, 6.3.5.5). Catalysed by glutaminase: GLS (122713512); carbamoyl-phosphate synthase / aspartate carbamoyltransferase / dihydroorotase: rudimentary.
* 2-Oxoglutaramate <=> 2-Oxoglutarate. 2-Oxoglutaramate + H2O <=> 2-Oxoglutarate + Ammonia (R00269, EC 3.5.1.3). Catalysed by omega-amidase: 122718707.
* 2-Oxoglutarate <=> L-Glutamate. 2 L-Glutamate + NAD+ <=> L-Glutamine + 2-Oxoglutarate + NADH + H+ (R00093, EC 1.4.1.14). Catalysed by glutamate synthase (NADH): 122714169.
* L-Glutamate <=> (S)-1-Pyrroline-5-carboxylate. (S)-1-Pyrroline-5-carboxylate + NAD+ + 2 H2O <=> L-Glutamate + NADH + H+ (R00707, EC 1.2.1.88). Catalysed by 1-pyrroline-5-carboxylate dehydrogenase: P5CDh1.
* 2-Oxoglutarate <=> L-Glutamate. L-Glutamate + NAD+ + H2O <=> 2-Oxoglutarate + Ammonia + NADH + H+ (R00243, EC 1.4.1.3). Catalysed by glutamate dehydrogenase (NAD(P)+): Gdh.
* Glycine + 2-Oxoglutarate <=> Glyoxylate + L-Glutamate. Glycine + H2O + Oxygen <=> Glyoxylate + Ammonia + Hydrogen peroxide (R00366, EC 1.4.3.3). Catalysed by D-amino-acid oxidase: Daao2 (122718742).
* Glyoxylate <=> Glycolate. Glycolate + NADP+ <=> Glyoxylate + NADPH + H+ (R00465, EC 1.1.1.79). Catalysed by glyoxylate/hydroxypyruvate reductase: 122715772, 122720936.
* (4R)-4-Hydroxy-2-oxoglutarate <=> L-erythro-4-Hydroxyglutamate. L-erythro-4-Hydroxyglutamate + 2-Oxoglutarate <=> (4R)-4-Hydroxy-2-oxoglutarate + L-Glutamate (R05052, EC 2.6.1.1). Catalysed by aspartate aminotransferase, cytoplasmic: Got1; aspartate aminotransferase, mitochondrial: Got2.
* L-erythro-4-Hydroxyglutamate <=> L-1-Pyrroline-3-hydroxy-5-carboxylate. L-1-Pyrroline-3-hydroxy-5-carboxylate + NAD+ + 2 H2O <=> L-erythro-4-Hydroxyglutamate + NADH + H+ (R04444, EC 1.2.1.88). Catalysed by 1-pyrroline-5-carboxylate dehydrogenase: P5CDh1.
* L-erythro-4-Hydroxyglutamate <=> L-1-Pyrroline-3-hydroxy-5-carboxylate. L-1-Pyrroline-3-hydroxy-5-carboxylate + NADP+ + 2 H2O <=> L-erythro-4-Hydroxyglutamate + NADPH + H+ (R04445, EC 1.2.1.88). Catalysed by 1-pyrroline-5-carboxylate dehydrogenase: P5CDh1.
* L-erythro-4-Hydroxyglutamate <=> L-4-Hydroxyglutamate semialdehyde. L-erythro-4-Hydroxyglutamate + NADH + H+ <=> L-4-Hydroxyglutamate semialdehyde + NAD+ + H2O (R05051, EC 1.2.1.88). Catalysed by 1-pyrroline-5-carboxylate dehydrogenase: P5CDh1.
* L-Serine + Glyoxylate <=> Glycine + Hydroxypyruvate. L-Serine + Pyruvate <=> Hydroxypyruvate + L-Alanine (R00585, EC 2.6.1.51). Catalysed by alanine-glyoxylate transaminase / serine-glyoxylate transaminase / serine-pyruvate transaminase: Agxt.
* Pyridoxine <=> Pyridoxine phosphate. ATP + Pyridoxine <=> ADP + Pyridoxine phosphate (R01909, EC 2.7.1.35). Catalysed by pyridoxine kinase: Pdxk (122711828).
* Hydroxypyruvate <=> 2-Hydroxy-3-oxopropanoate (R01394, EC 5.3.1.22). Catalysed by hydroxypyruvate isomerase: Gip (122711701).
* Glycine <=> L-2-Amino-3-oxobutanoic acid. Acetyl-CoA + Glycine <=> CoA + L-2-Amino-3-oxobutanoic acid (R00371, EC 2.3.1.29). Catalysed by glycine C-acetyltransferase: Gcat (122717004).
* Glycine <=> L-Threonine. L-Threonine <=> Glycine + Acetaldehyde (R00751, EC 4.1.2.48). Catalysed by threonine aldolase: 122717332.
* L-Threonine <=> L-2-Amino-3-oxobutanoic acid. L-Threonine + NAD+ <=> L-2-Amino-3-oxobutanoic acid + NADH + H+ (R01465, EC 1.1.1.103). Catalysed by threonine 3-dehydrogenase: Tdh (122716158).
* D-Aspartate <=> Oxaloacetate. D-Aspartate + H2O + Oxygen <=> Oxaloacetate + Ammonia + Hydrogen peroxide (R00359, EC 1.4.3.1). Catalysed by D-aspartate oxidase: Daao1 (122715344).
* Acetate <=> Acetyl adenylate. ATP + Acetate <=> Diphosphate + Acetyl adenylate (R00316, EC 6.2.1.1). Catalysed by acetyl-CoA synthetase: AcCoAS.
* Acetyl adenylate <=> Acetyl-CoA. Acetyl adenylate + CoA <=> AMP + Acetyl-CoA (R00236, EC 6.2.1.1). Catalysed by acetyl-CoA synthetase: AcCoAS.
* Acetaldehyde <=> Acetate. Acetaldehyde + NAD+ + H2O <=> Acetate + NADH + H+ (R00710, EC 1.2.1.3). Catalysed by aldehyde dehydrogenase (NAD+): 122711633, Aldh; aldehyde dehydrogenase family 7 member A1: Aldh7A1.
* Acetaldehyde <=> Acetate. Acetaldehyde + NADP+ + H2O <=> Acetate + NADPH + H+ (R00711, EC 1.2.1.5). Catalysed by aldehyde dehydrogenase (NAD(P)+): Aldh-III.
* Acetyl phosphate <=> Acetate. Acetyl phosphate + H2O <=> Acetate + Orthophosphate (R00317, EC 3.6.1.7). Catalysed by acylphosphatase: 122711889, 122721125.

The pathway described above: Metabolic pathways - Apis laboriosa (Himalayan honeybee)
KEGG pathway alab01100
